# Cardiolipin Biosynthesis CL(10:0/12:0/14:1(9Z)/24:1(9Z)) (SMP0002974, PW003772)

Organism: Saccharomyces cerevisiae
Category: Metabolite Pathway / Metabolic

## Description
The biosynthesis of cardiolipin (CL) begins in the endoplasmic reticulum. Glycerone phosphate interacts with an NADPH resulting in the release of NADP and glycerol 3-phosphate. Glycerol 3-phosphate reacts with glycerol-3-phosphate O-acyltransferase resulting in the release of 1-acyl-sn-glycerol 3-phosphate (lysophosphatidic acid or LysoPA). The resulting compound reacts with an acyl-CoA via lysophosphatidate acyltransferase, resulting in the release of a phosphatidic acid (PA or 1,2-diacyl-sn-glycerol 3-phosphate). Phosphatidic acid is transported to the mitochondrial outer membrane. Once in, it gets transported into the mitochondrial inner membrane. The phosphatidic acid reacts with cytidine triphosphate through a phosphatidate cytidyltransferase resulting in the release of a CDP-diacylglycerol (CDP-DG). The resulting compound reacts with a glycerol 3-phosphate through a CDP-diacylglycerol-glycerol-3-phosphate 3-phosphatidyltransferase resulting in the release of cytidine monophosphate and phosphatidylglycerophosphate (PGP). PGP reacts with phosphatidylglycerophosphatase GEP4 resulting in the release of phosphatidylglycerol (PG). PG reacts with a CDP-DG through a cardiolipin synthase resulting in the release of CL and cytidine monophosphate. Cardiolipin remodelling begins with the removal of an acyl chain to form 1-monolysocardiolipin (1-MLCL) via the lipase Cld1p. This is followed by the enzyme Taz1p transferring an acyl chain from a phospholipid (e.g. phosphatidylcholine) to reform cardiolipin.

## Proteins
Glycerol-3-phosphate O-acyltransferase 2 (GPT2, P36148); Glycerol-3-phosphate O-acyltransferase 1 (SCT1, P32784); acyl-CoA:lyso-phospholipid acyltransferase (ALE1, Q08548); Probable 1-acyl-sn-glycerol-3-phosphate acyltransferase (SLC1, P33333); Lipase 4 (TGL4, P36165); Lysophosphatidic acid:oleoyl-CoA acyltransferase 1 (LOA1, Q06508); Lipase 5 (TGL5, Q12043); CDP-diacylglycerol--glycerol-3-phosphate 3-phosphatidyltransferase (PGS1, P25578); Phosphatidate cytidylyltransferase, mitochondrial (TAM41, P53230); Phosphatidylglycerophosphatase GEP4, mitochondrial (GEP4, P38812); Protein UPS1, mitochondrial (UPS1, Q05776); Mitochondrial distribution and morphology protein 34 (MDM34, P53083); Phosphatidate cytidylyltransferase (CDS1, P38221); Mitochondrial distribution and morphology protein 35 (MDM35, O60200); Maintenance of mitochondrial morphology protein 1 (MMM1, P41800); Mitochondrial distribution and morphology protein 10 (MDM10, P18409); Mitochondrial distribution and morphology protein 12 (MDM12, Q92328); Cardiolipin synthase (CMP-forming) (CRD1, Q07560); lipase Cldp1 (CENPK1137D_3078, N1P9W4); transacylase Taz1p (CENPK1137D_1833, N1NWI7)

## Metabolites
(2E)-Hexadecenoyl-CoA; 1-MLCL(0:0/10:0/12:0/14:1(9Z)); 1-palmitoylglycerol 3-phosphate; 2-MLCL(10:0/12:0/14:1(9Z)/0:0); CDP-DG(10:0/12:0); CDP-DG(14:1(9Z)/24:1(9Z)); CL(10:0/12:0/14:1(9Z)/24:1(9Z)); Coenzyme A; Cytidine monophosphate; Cytidine triphosphate; Glycerol 3-phosphate; Glycerone phosphate; Hydrogen Ion; NADP; NADPH; PA(10:0/12:0); PG(16:0/16:0); PGP(16:0/16:0); Palmityl-CoA; Phosphate; Pyrophosphate; Water

## Reactions
1. Hydrogen Ion + Glycerone phosphate + NADPH => NADP + Glycerol 3-phosphate
2. (2E)-Hexadecenoyl-CoA + Glycerol 3-phosphate => Coenzyme A + 1-palmitoylglycerol 3-phosphate; catalysed by Glycerol-3-phosphate O-acyltransferase (GPT2, SCT1)
3. Palmityl-CoA + 1-palmitoylglycerol 3-phosphate => Coenzyme A + PA(10:0/12:0); catalysed by oleoyl-CoA: lysophosphatidate acyltransferase (LOA1, ALE1, TGL4, SLC1, TGL5)
4. Transport: PA(10:0/12:0) [Endoplasmic Reticulum] => PA(10:0/12:0) [Mitochondrial Outer Membrane]; transporter: ERMES COMPLEX (MMM1, MDM12, MDM10, MDM34)
5. Transport: PA(10:0/12:0) [Mitochondrial Outer Membrane] => PA(10:0/12:0) [Inner Membrane]; transporter: Ups1/Mdm35p heterodimer (UPS1, MDM35)
6. PA(10:0/12:0) + Cytidine triphosphate + Hydrogen Ion => CDP-DG(10:0/12:0) + Pyrophosphate; catalysed by Phosphatidate cytidylyltransferase (CDS1, TAM41); EC 2.7.7.41
7. CDP-DG(10:0/12:0) + Glycerol 3-phosphate => Cytidine monophosphate + PGP(16:0/16:0) + Hydrogen Ion; catalysed by CDP-diacylglycerol--glycerol-3-phosphate 3-phosphatidyltransferase (PGS1); EC 2.7.8.5
8. Water + PGP(16:0/16:0) => PG(16:0/16:0) + Phosphate; catalysed by Phosphatidylglycerophosphatase GEP4, mitochondrial (GEP4); EC 3.1.3.27
9. PG(16:0/16:0) + CDP-DG(14:1(9Z)/24:1(9Z)) => Cytidine monophosphate + CL(10:0/12:0/14:1(9Z)/24:1(9Z)) + Hydrogen Ion; catalysed by Cardiolipin synthase (CMP-forming) (CRD1); EC 2.7.8.41
10. CL(10:0/12:0/14:1(9Z)/24:1(9Z)) => CL(10:0/12:0/14:1(9Z)/24:1(9Z)) (the change is not specified)
11. CL(10:0/12:0/14:1(9Z)/24:1(9Z)) => 1-MLCL(0:0/10:0/12:0/14:1(9Z)); catalysed by lipase Cldp1 (CENPK1137D_3078)
12. 1-MLCL(0:0/10:0/12:0/14:1(9Z)) => 2-MLCL(10:0/12:0/14:1(9Z)/0:0)
13. 2-MLCL(10:0/12:0/14:1(9Z)/0:0) => 2-MLCL(10:0/12:0/14:1(9Z)/0:0) (the change is not specified)
14. 2-MLCL(10:0/12:0/14:1(9Z)/0:0) => CL(10:0/12:0/14:1(9Z)/24:1(9Z)); catalysed by transacylase Taz1p (CENPK1137D_1833)

## References
PMID 8196651, PMID 7961476, PMID 15210723, PMID 7476212, PMID 8789261, PMID 9169874, PMID 11544256, PMID 8196765, PMID 24374639, PMID 7608137, PMID 1332308, PMID 8972579, PMID 8203164